Tryptophan metabolism in Cutibacterium acnes HL103PA1
Subsystem of AGORA2 Cutibacterium acnes HL103PA1, a genome-scale metabolic model of Cutibacterium acnes HL103PA1, version 2.01. It holds 10 reactions and 14 genes.

1. 2-Aminomuconate Reductase, EC 1.5.1.-
   2-aminomuconate(2-) + H2O + H+ + NADPH → 2-oxoadipate(2-) + NADP+ + Ammonium  (cytosol)
   Genes: WP_002521942.1

2. 5-(2-Formylethyl)-4,6-dihydroxypicolinate: NADP+ Oxidoreductase
   5-(beta-Formylethyl)-4,6-dihydroxypicolinate + H2O + NADP+ ⇌ 5-(beta-Carboxyethyl)-4,6-dihydroxypicolinate + 2 H+ + NADPH  (cytosol)
   Genes: HMPREF9341_RS07535 or WP_002521141.1

3. 5-(2-Formylethyl)-4,6-dihydroxypicolinate: NAD+ Oxidoreductase
   5-(beta-Formylethyl)-4,6-dihydroxypicolinate + H2O + NAD+ ⇌ 5-(beta-Carboxyethyl)-4,6-dihydroxypicolinate + 2 H+ + NADH  (cytosol)
   Genes: HMPREF9341_RS07535 or WP_002521141.1

4. Catalase, EC 1.11.1.6
   2 3-hydroxyanthranilate + 4 O2 → Cinnavalininate + 2 Hydrogen peroxide + 4 H+ + 2 superoxide  (cytosol)
   Genes: HMPREF9341_RS08575 or WP_002520978.1

5. phosphoribosylanthranilate isomerase, EC 5.3.1.24
   N-(5-Phospho-D-ribosyl)anthranilate ⇌ 1-(2-Carboxyphenylamino)-1-deoxy-D-ribulose 5-phosphate  (cytosol)
   Genes: 765061.3.1469_7.peg

6. indole-3-glycerol-phosphate synthase, EC 4.1.1.48
   1-(2-Carboxyphenylamino)-1-deoxy-D-ribulose 5-phosphate + H+ → C-(3-Indolyl)-glycerol 3-phosphate + CO2 + H2O  (cytosol)
   Genes: 765061.3.1493_9.peg or 765061.3.1494_9.peg

7. tryptophan synthase (indoleglycerol phosphate), EC 4.2.1.20
   C-(3-Indolyl)-glycerol 3-phosphate + L-serine → Glyceraldehyde 3-phosphate + H2O + L-tryptophan  (cytosol)
   Genes: 765061.3.1491_10.peg or 765061.3.1492_11.peg

8. (1S,2R)-1-C-(indol-3-yl)glycerol 3-phosphate, EC 4.2.1.20
   C-(3-Indolyl)-glycerol 3-phosphate ⇌ Glyceraldehyde 3-phosphate + Indole  (cytosol)
   Genes: (HMPREF9341_RS04135 and HMPREF9341_RS04140) or HMPREF9341_RS07610

9. tryptophan synthase (indole), EC 4.2.1.122, 4.2.1.20
   Indole + L-serine → H2O + L-tryptophan  (cytosol)
   Genes: (HMPREF9341_RS04140 and HMPREF9341_RS04135) or HMPREF9341_RS07610

10. Tryptophanase (L-tryptophan) irreversible
   H2O + L-tryptophan → Indole + Ammonium + Pyruvate  (cytosol)
   Genes: HMPREF9341_RS03820

Genes: WP_002521942.1, HMPREF9341_RS07535, WP_002521141.1, HMPREF9341_RS08575, WP_002520978.1, 765061.3.1493_9.peg, 765061.3.1494_9.peg, 765061.3.1469_7.peg, HMPREF9341_RS03820, 765061.3.1491_10.peg, 765061.3.1492_11.peg, HMPREF9341_RS04140, HMPREF9341_RS04135, HMPREF9341_RS07610